AGORA2 Streptococcus pneumoniae GA41688: Glycine, serine, alanine, and threonine metabolism
Organism: Streptococcus pneumoniae GA41688
12 reactions and 10 genes.

reaction | equation | compartment | EC | gene rule | PMID
aspartate kinase, irreversible | L-aspartate + ATP -> 4-Phospho-L-aspartate + ADP | cytosol | - | 760815.3.391.peg | -
aspartate-semialdehyde dehydrogenase | L-Aspartate 4-semialdehyde + NADP+ + phosphate <-> 4-Phospho-L-aspartate + H+ + NADPH | cytosol | 1.2.1.11 | 760815.3.783_2.peg | -
Choline sulfate sulfohydrolase | Choline sulfate + H2O -> Choline + H+ + sulfate | cytosol | 3.1.6.6 | SPAR74_RS11835 | -
homoserine dehydrogenase (NADH) | L-homoserine + NAD+ <-> L-Aspartate 4-semialdehyde + H+ + NADH | cytosol | 1.1.1.3 | 760815.3.1312.peg | -
homoserine dehydrogenase (NADPH) | L-homoserine + NADP+ <-> L-Aspartate 4-semialdehyde + H+ + NADPH | cytosol | 1.1.1.3 | 760815.3.1312.peg | -
homoserine kinase | ATP + L-homoserine -> ADP + H+ + O-phosphonato-L-homoserine(2-) | cytosol | 2.7.1.39 | 760815.3.1311_6.peg | -
Threonine Synthase | H2O + O-phosphonato-L-homoserine(2-) -> phosphate + L-threonine | cytosol | 4.2.3.1 | 760815.3.2026.peg | -
L-Threonine Deaminase | L-threonine -> 2-Oxobutanoate + Ammonium | cytosol | 4.3.1.19 | 760815.3.427_1.peg | -
3-Phospho-D-glycerateNAD+ 2-oxidoreductase | 3-Phospho-D-glycerate + NAD+ <-> 3-phosphonatooxypyruvate(3-) + H+ + NADH | cytosol | 1.1.1.95 | - | -
Phosphoserine Transaminase | 3-phosphonatooxypyruvate(3-) + L-glutamate -> 2-Oxoglutarate + O-Phospho-L-serine | cytosol | 2.6.1.52 | - | -
Phosphoserine Phosphatase (L-Serine) | H2O + O-Phospho-L-serine -> phosphate + L-serine | cytosol | 3.1.3.3 | 760815.3.1128_4.peg or 760815.3.1129_4.peg | -
Glycine Hydroxymethyltransferase, Reversible | L-serine + 5,6,7,8-Tetrahydrofolate <-> Glycine + H2O + 5,10-Methylenetetrahydrofolate | cytosol | 2.1.2.1 | 760815.3.792.peg | -

Genes: 760815.3.783_2.peg, 760815.3.391.peg, SPAR74_RS11835, 760815.3.792.peg, 760815.3.1312.peg, 760815.3.1311_6.peg, 760815.3.1128_4.peg, 760815.3.1129_4.peg, 760815.3.427_1.peg, 760815.3.2026.peg